# Fatty acid degradation - Streptomyces sp. RPA4-2
KEGG pathway srpz00071
Organism: Streptomyces sp. RPA4-2 (Prokaryotes > Bacteria > Actinomycetota > Streptomyces)
Derived from the reference map by orthology, which does not show that the pathway is active here.
Class: Metabolism > Lipid metabolism

beta-Oxidation (module M00087, complete in this genome):
Step 1: Palmitoyl-CoA => trans-Hexadec-2-enoyl-CoA. Palmitoyl-CoA + FAD <=> trans-Hexadec-2-enoyl-CoA + FADH2 (R01279, EC 1.3.8.7, 1.3.8.8). Catalysed by acyl-CoA dehydrogenase: HEP85_09310, HEP85_30010; long-chain-acyl-CoA dehydrogenase: HEP85_15410, HEP85_33220.
Step 2: trans-Hexadec-2-enoyl-CoA <=> (S)-3-Hydroxyhexadecanoyl-CoA. (S)-3-Hydroxyhexadecanoyl-CoA <=> trans-Hexadec-2-enoyl-CoA + H2O (R04738, EC 4.2.1.17). Catalysed by enoyl-CoA hydratase: HEP85_27815; 3-hydroxyacyl-CoA dehydrogenase / enoyl-CoA hydratase / 3-hydroxybutyryl-CoA epimerase: HEP85_33230.
Step 3: (S)-3-Hydroxyhexadecanoyl-CoA <=> 3-Oxopalmitoyl-CoA. (S)-3-Hydroxyhexadecanoyl-CoA + NAD+ <=> 3-Oxopalmitoyl-CoA + NADH + H+ (R04737, EC 1.1.1.35). Catalysed by 3-hydroxyacyl-CoA dehydrogenase / enoyl-CoA hydratase / 3-hydroxybutyryl-CoA epimerase: HEP85_33230.
Step 4: 3-Oxopalmitoyl-CoA <=> Tetradecanoyl-CoA + Acetyl-CoA. Tetradecanoyl-CoA + Acetyl-CoA <=> CoA + 3-Oxopalmitoyl-CoA (R03991, EC 2.3.1.16). Catalysed by acetyl-CoA acyltransferase: HEP85_07305, HEP85_11340, HEP85_12840, HEP85_12960, HEP85_30140.
Step 5: Tetradecanoyl-CoA => trans-Tetradec-2-enoyl-CoA. Tetradecanoyl-CoA + FAD <=> trans-Tetradec-2-enoyl-CoA + FADH2 (R03990, EC 1.3.8.7, 1.3.8.8). Catalysed by acyl-CoA dehydrogenase: HEP85_09310, HEP85_30010; long-chain-acyl-CoA dehydrogenase: HEP85_15410, HEP85_33220.
Step 6: trans-Tetradec-2-enoyl-CoA <=> (S)-3-Hydroxytetradecanoyl-CoA. (S)-3-Hydroxytetradecanoyl-CoA <=> trans-Tetradec-2-enoyl-CoA + H2O (R04740, EC 4.2.1.17). Catalysed by enoyl-CoA hydratase: HEP85_27815; 3-hydroxyacyl-CoA dehydrogenase / enoyl-CoA hydratase / 3-hydroxybutyryl-CoA epimerase: HEP85_33230.
Step 7: (S)-3-Hydroxytetradecanoyl-CoA <=> 3-Oxotetradecanoyl-CoA. (S)-3-Hydroxytetradecanoyl-CoA + NAD+ <=> 3-Oxotetradecanoyl-CoA + NADH (R04739, EC 1.1.1.35). Catalysed by 3-hydroxyacyl-CoA dehydrogenase / enoyl-CoA hydratase / 3-hydroxybutyryl-CoA epimerase: HEP85_33230.
Step 8: 3-Oxotetradecanoyl-CoA <=> Lauroyl-CoA + Acetyl-CoA. Lauroyl-CoA + Acetyl-CoA <=> CoA + 3-Oxotetradecanoyl-CoA (R03858, EC 2.3.1.16). Catalysed by acetyl-CoA acyltransferase: HEP85_07305, HEP85_11340, HEP85_12840, HEP85_12960, HEP85_30140.
Step 9: Lauroyl-CoA => 2-trans-Dodecenoyl-CoA. Lauroyl-CoA + FAD <=> 2-trans-Dodecenoyl-CoA + FADH2 (R03857, EC 1.3.8.7, 1.3.8.8). Catalysed by acyl-CoA dehydrogenase: HEP85_09310, HEP85_30010; long-chain-acyl-CoA dehydrogenase: HEP85_15410, HEP85_33220.
Step 10: 2-trans-Dodecenoyl-CoA <=> (S)-3-Hydroxydodecanoyl-CoA. (S)-3-Hydroxydodecanoyl-CoA <=> 2-trans-Dodecenoyl-CoA + H2O (R04170, EC 4.2.1.17). Catalysed by enoyl-CoA hydratase: HEP85_27815; 3-hydroxyacyl-CoA dehydrogenase / enoyl-CoA hydratase / 3-hydroxybutyryl-CoA epimerase: HEP85_33230.
Step 11: (S)-3-Hydroxydodecanoyl-CoA <=> 3-Oxododecanoyl-CoA. (S)-3-Hydroxydodecanoyl-CoA + NAD+ <=> 3-Oxododecanoyl-CoA + NADH + H+ (R04741, EC 1.1.1.35). Catalysed by 3-hydroxyacyl-CoA dehydrogenase / enoyl-CoA hydratase / 3-hydroxybutyryl-CoA epimerase: HEP85_33230.
Step 12: 3-Oxododecanoyl-CoA <=> Decanoyl-CoA + Acetyl-CoA. Decanoyl-CoA + Acetyl-CoA <=> CoA + 3-Oxododecanoyl-CoA (R04742, EC 2.3.1.16). Catalysed by acetyl-CoA acyltransferase: HEP85_07305, HEP85_11340, HEP85_12840, HEP85_12960, HEP85_30140.
Step 13: Decanoyl-CoA => trans-Dec-2-enoyl-CoA. Decanoyl-CoA + FAD <=> trans-Dec-2-enoyl-CoA + FADH2 (R04754, EC 1.3.8.7, 1.3.8.8). Catalysed by acyl-CoA dehydrogenase: HEP85_09310, HEP85_30010; long-chain-acyl-CoA dehydrogenase: HEP85_15410, HEP85_33220.
Step 14: trans-Dec-2-enoyl-CoA <=> (S)-Hydroxydecanoyl-CoA. (S)-Hydroxydecanoyl-CoA <=> trans-Dec-2-enoyl-CoA + H2O (R04744, EC 4.2.1.17). Catalysed by enoyl-CoA hydratase: HEP85_27815; 3-hydroxyacyl-CoA dehydrogenase / enoyl-CoA hydratase / 3-hydroxybutyryl-CoA epimerase: HEP85_33230.
Step 15: (S)-Hydroxydecanoyl-CoA <=> 3-Oxodecanoyl-CoA. Reaction R04743. No gene is listed for this step.
Step 16: 3-Oxodecanoyl-CoA <=> Octanoyl-CoA + Acetyl-CoA. Octanoyl-CoA + Acetyl-CoA <=> CoA + 3-Oxodecanoyl-CoA (R03778, EC 2.3.1.16). Catalysed by acetyl-CoA acyltransferase: HEP85_07305, HEP85_11340, HEP85_12840, HEP85_12960, HEP85_30140.
Step 17: Octanoyl-CoA => trans-Oct-2-enoyl-CoA. Octanoyl-CoA + FAD <=> trans-Oct-2-enoyl-CoA + FADH2 (R03777, EC 1.3.8.7, 1.3.8.8). Catalysed by acyl-CoA dehydrogenase: HEP85_09310, HEP85_30010; long-chain-acyl-CoA dehydrogenase: HEP85_15410, HEP85_33220.
Step 18: trans-Oct-2-enoyl-CoA <=> (S)-3-Hydroxyoctanoyl-CoA. (S)-3-Hydroxyoctanoyl-CoA <=> trans-Oct-2-enoyl-CoA + H2O (R04746, EC 4.2.1.17). Catalysed by enoyl-CoA hydratase: HEP85_27815; 3-hydroxyacyl-CoA dehydrogenase / enoyl-CoA hydratase / 3-hydroxybutyryl-CoA epimerase: HEP85_33230.
Step 19: (S)-3-Hydroxyoctanoyl-CoA <=> 3-Oxooctanoyl-CoA. (S)-3-Hydroxyoctanoyl-CoA + NAD+ <=> 3-Oxooctanoyl-CoA + NADH + H+ (R04745, EC 1.1.1.35). Catalysed by 3-hydroxyacyl-CoA dehydrogenase / enoyl-CoA hydratase / 3-hydroxybutyryl-CoA epimerase: HEP85_33230.
Step 20: 3-Oxooctanoyl-CoA <=> Hexanoyl-CoA + Acetyl-CoA. Hexanoyl-CoA + Acetyl-CoA <=> CoA + 3-Oxooctanoyl-CoA (R04747, EC 2.3.1.16). Catalysed by acetyl-CoA acyltransferase: HEP85_07305, HEP85_11340, HEP85_12840, HEP85_12960, HEP85_30140.
Step 21: Hexanoyl-CoA => trans-Hex-2-enoyl-CoA. Hexanoyl-CoA + FAD <=> trans-Hex-2-enoyl-CoA + FADH2 (R04751, EC 1.3.8.7, 1.3.8.8). Catalysed by acyl-CoA dehydrogenase: HEP85_09310, HEP85_30010; long-chain-acyl-CoA dehydrogenase: HEP85_15410, HEP85_33220.
Step 22: trans-Hex-2-enoyl-CoA <=> (S)-Hydroxyhexanoyl-CoA. (S)-Hydroxyhexanoyl-CoA <=> trans-Hex-2-enoyl-CoA + H2O (R04749, EC 4.2.1.17). Catalysed by enoyl-CoA hydratase: HEP85_27815; 3-hydroxyacyl-CoA dehydrogenase / enoyl-CoA hydratase / 3-hydroxybutyryl-CoA epimerase: HEP85_33230.
Step 23: (S)-Hydroxyhexanoyl-CoA <=> 3-Oxohexanoyl-CoA. (S)-Hydroxyhexanoyl-CoA + NAD+ <=> 3-Oxohexanoyl-CoA + NADH + H+ (R04748, EC 1.1.1.35). Catalysed by 3-hydroxyacyl-CoA dehydrogenase / enoyl-CoA hydratase / 3-hydroxybutyryl-CoA epimerase: HEP85_33230.
Step 24: 3-Oxohexanoyl-CoA <=> Butanoyl-CoA + Acetyl-CoA. Acetyl-CoA + Butanoyl-CoA <=> CoA + 3-Oxohexanoyl-CoA (R01177, EC 2.3.1.16, 2.3.1.9). Catalysed by acetyl-CoA C-acetyltransferase: HEP85_04455, HEP85_17070, HEP85_27525, HEP85_33225; acetyl-CoA acyltransferase: HEP85_07305, HEP85_11340, HEP85_12840, HEP85_12960, HEP85_30140.
Step 25: Butanoyl-CoA => Crotonoyl-CoA. Butanoyl-CoA + FAD <=> FADH2 + Crotonoyl-CoA (R01175, EC 1.3.8.7). Catalysed by acyl-CoA dehydrogenase: HEP85_09310, HEP85_30010.
Step 26: Crotonoyl-CoA <=> (S)-3-Hydroxybutanoyl-CoA. (S)-3-Hydroxybutanoyl-CoA <=> Crotonoyl-CoA + H2O (R03026, EC 4.2.1.17). Catalysed by enoyl-CoA hydratase: HEP85_27815; 3-hydroxyacyl-CoA dehydrogenase / enoyl-CoA hydratase / 3-hydroxybutyryl-CoA epimerase: HEP85_33230.
Step 27: (S)-3-Hydroxybutanoyl-CoA <=> Acetoacetyl-CoA. (S)-3-Hydroxybutanoyl-CoA + NAD+ <=> Acetoacetyl-CoA + NADH + H+ (R01975, EC 1.1.1.35). Catalysed by 3-hydroxyacyl-CoA dehydrogenase / enoyl-CoA hydratase / 3-hydroxybutyryl-CoA epimerase: HEP85_33230.
Step 28: Acetoacetyl-CoA <=> Acetyl-CoA. 2 Acetyl-CoA <=> CoA + Acetoacetyl-CoA (R00238, EC 2.3.1.16, 2.3.1.9). Catalysed by acetyl-CoA C-acetyltransferase: HEP85_04455, HEP85_17070, HEP85_27525, HEP85_33225; acetyl-CoA acyltransferase: HEP85_07305, HEP85_11340, HEP85_12840, HEP85_12960, HEP85_30140.

Further reactions:
Hexadecanoic acid <=> Palmitoyl-CoA. ATP + Hexadecanoic acid + CoA <=> AMP + Palmitoyl-CoA + Diphosphate (R01280, EC 6.2.1.3). Catalysed by long-chain-fatty-acid---CoA ligase: HEP85_01385, HEP85_04505, HEP85_09320, HEP85_11930, HEP85_14075, HEP85_15145, HEP85_23400, HEP85_32120.
(S)-3-Hydroxybutanoyl-CoA <=> (R)-3-Hydroxybutanoyl-CoA (R03276, EC 5.1.2.3). Catalysed by 3-hydroxyacyl-CoA dehydrogenase / enoyl-CoA hydratase / 3-hydroxybutyryl-CoA epimerase: HEP85_33230.
Glutaryl-CoA => Crotonoyl-CoA. Glutaryl-CoA + FAD <=> FADH2 + Crotonoyl-CoA + CO2 (R02487, EC 1.3.8.6). Catalysed by glutaryl-CoA dehydrogenase: HEP85_01620, HEP85_09650, HEP85_32935.
Primary alcohol <=> Aldehyde. Primary alcohol + NAD+ <=> Aldehyde + NADH + H+ (R00623, EC 1.1.1.1). Catalysed by alcohol dehydrogenase: HEP85_36355; S-(hydroxymethyl)glutathione dehydrogenase / alcohol dehydrogenase: HEP85_09395, HEP85_12800; alcohol dehydrogenase, propanol-preferring: HEP85_03895, HEP85_06675, HEP85_07445.
Aldehyde <=> Fatty acid. Aldehyde + NAD+ + H2O <=> Fatty acid + NADH + H+ (R00631, EC 1.2.1.3). Catalysed by aldehyde dehydrogenase (NAD+): HEP85_04080, HEP85_05085, HEP85_09400, HEP85_12905, HEP85_22635, HEP85_25100.
Fatty acid => alpha-Hydroxy fatty acid. [Reduced NADPH---hemoprotein reductase] + Fatty acid + Oxygen <=> alpha-Hydroxy fatty acid + [Oxidized NADPH---hemoprotein reductase] + H2O (R04121, EC 1.14.14.1). Catalysed by cytochrome P450 / NADPH-cytochrome P450 reductase: HEP85_35370, HEP85_39855.
Oxidized rubredoxin => Reduced rubredoxin. 2 Reduced rubredoxin + NAD+ + H+ <=> 2 Oxidized rubredoxin + NADH (R02000, EC 1.18.1.3). Catalysed by 3-phenylpropionate/trans-cinnamate dioxygenase ferredoxin reductase component: HEP85_11810, HEP85_13655, HEP85_37065.

Modules complete in this genome:
beta-Oxidation, acyl-CoA synthesis (M00086)
beta-Oxidation (M00087)
